# Cardiolipin Biosynthesis CL(8:0/15:0/a-21:0/24:0) (SMP0310982)

Organism: Mus musculus
Category: Metabolite Pathway / Metabolic

## Summary
Cardiolipin (CL) is an important component of the inner mitochondrial membrane where it constitutes about 20% of the total lipid composition. It is essential for the optimal function of numerous enzymes that are involved in mitochondrial energy metabolism (Wikipedia). Cardiolipin biosynthesis occurs mainly in the mitochondria, but there also exists an alternative synthesis route for CDP-diacylglycerol that takes place in the endoplasmic reticulum. This second route may supplement this pathway. All membrane-localized enzymes are coloured dark green in the image. First, dihydroxyacetone phosphate (or glycerone phosphate) from glycolysis is used by the cytosolic enzyme glycerol-3-phosphate dehydrogenase [NAD(+)] to synthesize sn-glycerol 3-phosphate. Second, the mitochondrial outer membrane enzyme glycerol-3-phosphate acyltransferase esterifies an acyl-group to the sn-1 position of sn-glycerol 3-phosphate to form 1-acyl-sn-glycerol 3-phosphate (lysophosphatidic acid or LPA). Third, the enzyme 1-acyl-sn-glycerol-3-phosphate acyltransferase converts LPA into phosphatidic acid (PA or 1,2-diacyl-sn-glycerol 3-phosphate) by esterifying an acyl-group to the sn-2 position of the glycerol backbone. PA is then transferred to the inner mitochondrial membrane to continue cardiolipin synthesis. Fourth, magnesium-dependent phosphatidate cytidylyltransferase catalyzes the conversion of PA into CDP-diacylglycerol. Fifth, CDP-diacylglycerol--glycerol-3-phosphate 3-phosphatidyltransferase synthesizes phosphatidylglycerophosphate (PGP). Sixth, phosphatidylglycerophosphatase and protein-tyrosine phosphatase dephosphorylates PGP to form phosphatidylglycerol (PG). Last, cardiolipin synthase catalyzes the synthesis of cardiolipin by transferring a phosphatidyl group from a second CDP-diacylglycerol to PG. It requires a divalent metal cation cofactor.

## Reactions among these elements
1. Dihydroxyacetone phosphate + NADH => Glycerol 3-phosphate + NAD; catalysed by Glycerol-3-phosphate dehydrogenase [NAD(+)], cytoplasmic (Gpd1)
2. Octanoyl-CoA + Glycerol 3-phosphate => Coenzyme A + LysoPA(8:0/0:0); catalysed by Glycerol-3-phosphate acyltransferase (Gpam)
3. LysoPA(8:0/0:0) + Pentadecanoyl-CoA => Coenzyme A + PA(8:0/15:0); catalysed by 1-Acyl-sn-glycerol-3-phosphate acyltransferase epsilon

## Proteins
Glycerol-3-phosphate dehydrogenase [NAD(+)], cytoplasmic (Gpd1, P13707); Glycerol-3-phosphate dehydrogenase [NAD(+)], cytoplasmic (Gpd1, Q5DTS5); 1-Acyl-sn-glycerol-3-phosphate acyltransferase epsilon (Agpat5, Q9D1E8); 1-acyl-sn-glycerol-3-phosphate acyltransferase epsilon (Agpat5, Q8CGN6); Phosphatidate cytidylyltransferase 2 (Cds2, Q99L43); Phosphatidate cytidylyltransferase 2 (Cds2, Q6NSU1); CDP-diacylglycerol--glycerol-3-phosphate 3-phosphatidyltransferase, mitochondrial (Pgs1, Q8BHF7); CDP-diacylglycerol--glycerol-3-phosphate 3-phosphatidyltransferase, mitochondrial (Pgs1, Q8R4R7); Phosphatidylglycerophosphatase and protein-tyrosine phosphatase 1 (Ptpmt1, Q66GT5); Phosphatidylglycerophosphatase and protein-tyrosine phosphatase 1 (Ptpmt1, Q9D622); Glycerol-3-phosphate acyltransferase; Cardiolipin synthase

## Genes in the diagram
Gpam, Crls1

## Metabolites
Coenzyme A; Cytidine monophosphate; Cytidine triphosphate; Dihydroxyacetone phosphate; Glycerol 3-phosphate; Hydrogen Ion; LysoPA(8:0/0:0); NAD; NADH; Octanoyl-CoA; PA(8:0/15:0); Pentadecanoyl-CoA; PG(16:0/16:0); Phosphate; Pyrophosphate; Water

## References
PMID 3027100, PMID 3755721, PMID 3015943, PMID 1721057, PMID 16682971, PMID 16141072